Cardiolipin Biosynthesis CL(20:4(5Z,8Z,11Z,14Z)/22:5(4Z,7Z,10Z,13Z,16Z)/22:6(4Z,7Z,10Z,13Z,16Z,19Z)/16:1(9Z)) (PW255831)

Organism: Homo sapiens
Category: Metabolic

Reactions among these elements
1. Dihydroxyacetone phosphate + NADH => Glycerol 3-phosphate + NAD; enzyme: Glycerol-3-phosphate dehydrogenase [NAD(+)], cytoplasmic (GPD1)
2. Arachidonyl-CoA + Glycerol 3-phosphate => Coenzyme A + LysoPA(20:4(5Z,8Z,11Z,14Z)/0:0); enzyme: Glycerol-3-phosphate acyltransferase (GPAM)
3. LysoPA(20:4(5Z,8Z,11Z,14Z)/0:0) + Osbondoyl-CoA => PA(20:4(5Z,8Z,11Z,14Z)/22:5(4Z,7Z,10Z,13Z,16Z)) + Coenzyme A; enzyme: 1-Acyl-sn-glycerol-3-phosphate acyltransferase epsilon (AGPAT5)
4. Cytidine triphosphate + PA(20:4(5Z,8Z,11Z,14Z)/22:5(4Z,7Z,10Z,13Z,16Z)) => Pyrophosphate + CDP-DG(20:4(5Z,8Z,11Z,14Z)/22:5(4Z,7Z,10Z,13Z,16Z)); enzyme: Phosphatidate cytidylyltransferase 2 (CDS2)
5. CDP-DG(20:4(5Z,8Z,11Z,14Z)/22:5(4Z,7Z,10Z,13Z,16Z)) + Glycerol 3-phosphate => PGP(20:4(5Z,8Z,11Z,14Z)/22:5(4Z,7Z,10Z,13Z,16Z)) + Cytidine monophosphate; enzyme: CDP-diacylglycerol--glycerol-3-phosphate 3-phosphatidyltransferase, mitochondrial (PGS1)

Proteins
Glycerol-3-phosphate dehydrogenase [NAD(+)], cytoplasmic (GPD1, P21695); 1-Acyl-sn-glycerol-3-phosphate acyltransferase epsilon (AGPAT5, Q9NUQ2); Phosphatidate cytidylyltransferase 2 (CDS2, O95674); CDP-diacylglycerol--glycerol-3-phosphate 3-phosphatidyltransferase, mitochondrial (PGS1, Q32NB8); Phosphatidylglycerophosphatase and protein-tyrosine phosphatase 1 (PTPMT1, Q8WUK0); Cardiolipin synthase (CRLS1, Q9UJA2); Glycerol-3-phosphate acyltransferase

Genes in the diagram
GPAM

Metabolites
Arachidonyl-CoA; CDP-DG(20:4(5Z,8Z,11Z,14Z)/22:5(4Z,7Z,10Z,13Z,16Z)); CDP-DG(22:6(4Z,7Z,10Z,13Z,16Z,19Z)/16:1(9Z)); Coenzyme A; Cytidine monophosphate; Cytidine triphosphate; Dihydroxyacetone phosphate; Glycerol 3-phosphate; Hydrogen Ion; LysoPA(20:4(5Z,8Z,11Z,14Z)/0:0); NAD; NADH; Osbondoyl-CoA; PA(20:4(5Z,8Z,11Z,14Z)/22:5(4Z,7Z,10Z,13Z,16Z)); PG(16:0/16:0); PGP(20:4(5Z,8Z,11Z,14Z)/22:5(4Z,7Z,10Z,13Z,16Z)); Phosphate; Pyrophosphate; Water

Summary
Cardiolipin (CL) is an important component of the inner mitochondrial membrane where it constitutes about 20% of the total lipid composition. It is essential for the optimal function of numerous enzymes that are involved in mitochondrial energy metabolism (Wikipedia). Cardiolipin biosynthesis occurs mainly in the mitochondria, but there also exists an alternative synthesis route for CDP-diacylglycerol that takes place in the endoplasmic reticulum. This second route may supplement this pathway. All membrane-localized enzymes are coloured dark green in the image. First, dihydroxyacetone phosphate (or glycerone phosphate) from glycolysis is used by the cytosolic enzyme glycerol-3-phosphate dehydrogenase [NAD(+)] to synthesize sn-glycerol 3-phosphate. Second, the mitochondrial outer membrane enzyme glycerol-3-phosphate acyltransferase esterifies an acyl-group to the sn-1 position of sn-glycerol 3-phosphate to form 1-acyl-sn-glycerol 3-phosphate (lysophosphatidic acid or LPA). Third, the enzyme 1-acyl-sn-glycerol-3-phosphate acyltransferase converts LPA into phosphatidic acid (PA or 1,2-diacyl-sn-glycerol 3-phosphate) by esterifying an acyl-group to the sn-2 position of the glycerol backbone. PA is then transferred to the inner mitochondrial membrane to continue cardiolipin synthesis. Fourth, magnesium-dependent phosphatidate cytidylyltransferase catalyzes the conversion of PA into CDP-diacylglycerol. Fifth, CDP-diacylglycerol--glycerol-3-phosphate 3-phosphatidyltransferase synthesizes phosphatidylglycerophosphate (PGP). Sixth, phosphatidylglycerophosphatase and protein-tyrosine phosphatase dephosphorylates PGP to form phosphatidylglycerol (PG). Last, cardiolipin synthase catalyzes the synthesis of cardiolipin by transferring a phosphatidyl group from a second CDP-diacylglycerol to PG. It requires a divalent metal cation cofactor.

References
PMID 16678169, PMID 21173190, PMID 22409430, PMID 18238778, PMID 16460752